One subsystem of AGORA2 Salmonella enterica subsp enterica serovar Javiana str GA MM04042433, a genome-scale metabolic model of Salmonella enterica subsp enterica serovar Javiana str GA MM04042433, version 2.01: 12 reactions and 19 genes.

- S-Alkyl-L-cysteine S-oxide <-> 2-aminoacrylic acid + Alkyl sulfenate in the cytosol. S-Alkyl-L-cysteine S-oxide alkyl-sulfenate-lyase, encoded by SEEJ0720_RS45015 or WP_000130270.1.
- 2 Aryl thiol + Hydroperoxide <-> H2O + alcohol + Oxidized thiol-containing reductant (R-S-S-R) in the cytosol. thiol-containing-reductant:hydroperoxide oxidoreductase, encoded by WP_000152297.1 or WP_001068686.1.
- Acetoacetate + Coenzyme M + NADP+ <-> CO2 + NADPH + 2-(2-Oxopropylthio)ethanesulfonate in the cytosol. 2-mercaptoethanesulfonate,acetoacetate:NADP+ oxidoreductase, encoded by WP_000537406.1.
- H2O + S-Methyl-3-phospho-1-thio-D-glycerate <-> H+ + S-Methyl-1-thio-D-glycerate + phosphate in the cytosol. S-Methyl-3-phospho-1-thio-D-glycerate phosphohydrolase, encoded by SEEJ0720_RS36350 or WP_000359652.1.
- phosphate + Sulfoacetaldehyde -> Acetyl phosphate + H+ + Sulfite in the cytosol. Sulfoacetaldehyde acetyltransferase (EC 2.3.3.15), encoded by SEEJ0720_RS41030 or WP_001285878.1.
- 3 H2O + Hydrogen sulfide + 3 NADP+ <-> 5 H+ + 3 NADPH + Sulfite in the cytosol. sulfite reductase (NADPH2) (EC 1.8.2.2), encoded by SEEJ0720_RS25235 and SEEJ0720_RS25230.
- hydrogen cyanide + thiosulfate(2-) <-> H+ + Sulfite + thiocyanate in the cytosol. Thiosulfate Sulfurtransferase (EC 2.8.1.1), encoded by SEEJ0720_RS36530.
- 2 Reduced glutathione + thiosulfate(2-) <-> Oxidized glutathione + Hydrogen sulfide + Sulfite in the cytosol. Thiosulfate thiol sulfurtransferase, encoded by WP_000143863.1.
- ATP + GTP + H2O + sulfate -> 5-adenylyl sulfate(2-) + GDP + phosphate + Diphosphate in the cytosol. Sulfate adenyltransferase (EC 2.7.7.4), encoded by SEEJ0720_RS25205 and (WP_000372384.1 or SEEJ0720_RS25210).
- alpha-D-Glucosyl-1,6-alpha-D-glucosyl-1,6-alpha-D-glucosyl-1,3-1-O- alkyl-2-O-acylglycerol + Phosphoadenosine phosphosulfate <-> 6-Sulfo-alpha-D-glucosyl-1,6-alpha-D-glucosyl-1,6-alpha-D-glucosyl- 1,3-1-O-alkyl-2-O-acylglycerol + H+ + adenosine 3,5-bismonophosphate(4-) in the cytosol. 3-Phosphoadenylylsulfate:triglucosyl-1-O-alkyl-2-O-acylglycerol 6-sulfotransferase, encoded by WP_023226319.1.
- H2O + Phosphoadenosine phosphosulfate + Reduced thioredoxin -> AMP + 2 H+ + phosphate + Sulfite + Oxidized thioredoxin in the cytosol. AMP,sulfite:thioredoxin-disulfide oxidoreductase(adenosine-5-phosphosulfate-forming) (EC 1.8.4.10), encoded by SEEJ0720_RS25225 and unknown gene.
- H+ + NADPH + Oxidized thioredoxin <-> NADP+ + Reduced thioredoxin in the cytosol. Thioredoxin reductase (EC 1.8.1.9), encoded by SEEJ0720_RS29500.

Subsystem: Sulfur metabolism